# Aminobenzoate degradation - Thermotoga sp. RQ7
KEGG pathway thr00627
Organism: Thermotoga sp. RQ7 (Prokaryotes > Bacteria > Thermotogota > Thermotoga)
The steps and any description are KEGG's general ones. This genome's genes are matched to them by orthology.
Class: Metabolism > Xenobiotics biodegradation and metabolism

## Reactions
Benzoyl phosphate => Benzoate. Benzoyl phosphate + H2O <=> Benzoate + Orthophosphate (R01421, EC 3.6.1.7). Catalysed by acylphosphatase: TRQ7_07215.
Benzamide => Benzoate. Benzamide + H2O <=> Benzoate + Ammonia (R05590, EC 3.5.1.4). Catalysed by amidase: TRQ7_04375.
